Path2Models BMID000000142122: Glycolysis / Gluconeogenesis
Organism: Desulfurococcus fermentans DSM 16532
36 reactions and 32 genes.
The model assigns no subsystems; reactions are grouped by the KEGG pathway of their KEGG reaction, so a group may be only a fragment of its pathway. Arrows are two-way because the pipeline did not curate directions.

1. D-fructose-1,6-bisphosphate D-glyceraldehyde-3-phosphate-lyase (glycerone-phosphate-forming) (MNXR2184_i), EC 4.1.2.13
   D-fructofuranose 1,6-bisphosphate(4-) <=> D-glyceraldehyde 3-phosphate + glycerone phosphate  (intracellular)
   Genes: fba or fbp

2. D-glyceraldehyde-3-phosphate aldose-ketose-isomerase (MNXR5115_i), EC 5.3.1.1
   glycerone phosphate <=> D-glyceraldehyde 3-phosphate  (intracellular)
   Genes: tpiA

3. D-glyceraldehyde-3-phosphate:NAD+ oxidoreductase (phosphorylating) (MNXR2549_i), EC 1.2.1.12, 1.2.1.13, 1.2.1.59
   H(+) + NADH(2-) + 3-phosphonato-D-glyceroyl phosphate(4-) <=> D-glyceraldehyde 3-phosphate + NAD(+) + phosphate  (intracellular)
   Genes: DESFE_RS01335

4. D-glyceraldehyde-3-phosphate:NADP+ oxidoreductase (phosphorylating) (MNXR2550_i), EC 1.2.1.13, 1.2.1.59
   H(+) + 3-phosphonato-D-glyceroyl phosphate(4-) + NADPH <=> NADP(+) + D-glyceraldehyde 3-phosphate + phosphate  (intracellular)
   Genes: DESFE_RS01335

5. D-glyceraldehyde-3-phosphate:ferredoxin oxidoreductase (MNXR8399_i), EC 1.2.7.5, 1.2.7.6
   2 H(+) + 3-phospho-D-glycerate + 2 reduced ferredoxin <=> 2 oxidized ferredoxin + H2O + D-glyceraldehyde 3-phosphate  (intracellular)
   Genes: DESFE_RS02775 or DESFE_RS03465 or DESFE_RS05430

6. D-glyceraldehyde 3-phosphate:NADP+ oxidoreductase (MNXR6972_i), EC 1.2.1.9
   H2O + NADP(+) + D-glyceraldehyde 3-phosphate <=> 2 H(+) + 3-phospho-D-glycerate + NADPH  (intracellular)
   Genes: DESFE_RS02775 or DESFE_RS03465 or DESFE_RS05430

7. 2-Phospho-D-glycerate 2,3-phosphomutase (MNXR4195_i), EC 5.4.2.1, 5.4.2.4
   3-phospho-D-glycerate <=> 2-phospho-D-glycerate  (intracellular)
   Genes: DESFE_RS02100

8. 2-phospho-D-glycerate hydro-lyase (phosphoenolpyruvate-forming) (MNXR1898_i), EC 4.2.1.11
   H2O + phosphoenolpyruvate <=> 2-phospho-D-glycerate  (intracellular)
   Genes: eno

9. ATP:3-phospho-D-glycerate 1-phosphotransferase (MNXR4189_i), EC 2.7.2.3
   3-phosphonato-D-glyceroyl phosphate(4-) + ADP <=> 3-phospho-D-glycerate + ATP  (intracellular)
   Genes: DESFE_RS01330

10. pyruvate:ferredoxin 2-oxidoreductase (CoA-acetylating) (MNXR56605_i), EC 1.2.7.-, 1.2.7.1
   H(+) + CO(2) + reduced ferredoxin + acetyl-CoA(4-) <=> CoA + oxidized ferredoxin + pyruvate  (intracellular)
   Genes: DESFE_RS02520 or porA or DESFE_RS02530 or DESFE_RS02535 or DESFE_RS06525 or DESFE_RS06530 or DESFE_RS06535 or DESFE_RS06540 or lpdA

11. ATP:pyruvate 2-O-phosphotransferase (MNXR4545_i), EC 2.7.1.40
   pyruvate + ATP <=> H(+) + ADP + phosphoenolpyruvate  (intracellular)
   Genes: pyk or ppsA

12. GTP:oxaloacetate carboxy-lyase (adding GTP;phosphoenolpyruvate-forming) (MNXR55831_i), EC 4.1.1.32
   H(+) + oxaloacetate + GTP <=> CO(2) + GDP(2-) + phosphoenolpyruvate  (intracellular)
   Genes: DESFE_RS00020

13. ITP:oxaloacetate carboxy-lyase (adding ITP; phosphoenolpyruvate-forming) (MNXR57656_i), EC 4.1.1.32, 4.1.1.49
   H(+) + CO(2) + phosphoenolpyruvate + IDP <=> ITP(3-) + oxaloacetate  (intracellular)
   Genes: DESFE_RS00020

14. ATP:oxaloacetate carboxy-lyase (transphosphorylating;phosphoenolpyruvate-forming) (MNXR4383_i), EC 4.1.1.49
   CO(2) + ADP + phosphoenolpyruvate <=> ATP + oxaloacetate  (intracellular)
   Genes: DESFE_RS00020

15. pyruvate:thiamin diphosphate acetaldehydetransferase (decarboxylating) (MNXR59103_i), EC 1.2.4.1, 2.2.1.6, 4.1.1.1
   H(+) + H(+) + pyruvate + Thiamine diphosphate <=> CO(2) + 2-Hydroxyethyl-ThPP  (intracellular)
   Genes: lpdA or DESFE_RS02520 or porA or DESFE_RS02530 or DESFE_RS02535 or DESFE_RS06525 or DESFE_RS06530 or DESFE_RS06535 or DESFE_RS06540

16. R03270 (MNXR59470_i), EC 1.2.4.1
   H(+) + [Dihydrolipoyllysine-residue acetyltransferase] S-acetyldihydrolipoyllysine + Thiamine diphosphate <=> 2-Hydroxyethyl-ThPP + Enzyme N6-(lipoyl)lysine  (intracellular)
   Genes: lpdA or DESFE_RS02520 or porA or DESFE_RS02530 or DESFE_RS02535 or DESFE_RS06525 or DESFE_RS06530 or DESFE_RS06535 or DESFE_RS06540

17. enzyme N6-(dihydrolipoyl)lysine:NAD+ oxidoreductase (MNXR60456_i), EC 1.8.1.4
   H(+) + NADH(2-) + Enzyme N6-(lipoyl)lysine <=> dihydrolipoylprotein + NAD(+)  (intracellular)
   Genes: lpdA or DESFE_RS02380 or DESFE_RS02385 or DESFE_RS02495 or DESFE_RS02500 or DESFE_RS02505 or DESFE_RS02510 or DESFE_RS02520 or porA or DESFE_RS02530 or DESFE_RS02535 or DESFE_RS06525 or DESFE_RS06530 or DESFE_RS06535 or DESFE_RS06540

18. acetyl-CoA:enzyme N6-(dihydrolipoyl)lysine S-acetyltransferase (MNXR15075_i), EC 2.3.1.12
   dihydrolipoylprotein + acetyl-CoA(4-) <=> CoA + [Dihydrolipoyllysine-residue acetyltransferase] S-acetyldihydrolipoyllysine  (intracellular)
   Genes: lpdA or DESFE_RS02520 or porA or DESFE_RS02530 or DESFE_RS02535 or DESFE_RS06525 or DESFE_RS06530 or DESFE_RS06535 or DESFE_RS06540

19. ethanol:NAD+ oxidoreductase (MNXR648_i), EC 1.1.1.1, 1.1.1.6, 1.1.1.71, 1.1.1.78
   H(+) + NADH(2-) + acetaldehyde <=> ethanol + NAD(+)  (intracellular)
   Genes: DESFE_RS06220

20. Ethanol:NADP+ oxidoreductase (MNXR649_i), EC 1.1.1.1, 1.1.1.184, 1.1.1.191, 1.1.1.2, 1.1.1.21, 1.1.1.215, 1.1.1.263, 1.1.1.265, 1.1.1.283, 1.1.1.71, 1.1.1.72, 1.1.1.79, 1.1.1.91
   H(+) + NADPH + acetaldehyde <=> ethanol + NADP(+)  (intracellular)
   Genes: DESFE_RS06220

21. ethanol:cytochrome c oxidoreductase (MNXR59803_i), EC 1.1.2.8
   2 H(+) + 2 ferrocytochrome c + acetaldehyde <=> 2 ferricytochrome c + ethanol  (intracellular)
   Genes: DESFE_RS06220

22. ethanol:cytochrome c oxidoreductase (MNXR61040_i), EC 1.1.2.7
   2 H(+) + 2 a reduced cytochrome cL + acetaldehyde <=> ethanol + 2 Cytochrome cL  (intracellular)
   Genes: DESFE_RS06220

23. D-Fructose-1,6-bisphosphate 1-phosphohydrolase (MNXR39683_i), EC 3.1.3.11
   H2O + D-fructofuranose 1,6-bisphosphate(4-) <=> beta-D-fructofuranose 6-phosphate(2-) + phosphate  (intracellular)
   Genes: fbp

24. alpha-D-Glucose 6-phosphate ketol-isomerase (MNXR35757_i), EC 5.3.1.9
   beta-D-fructofuranose 6-phosphate(2-) <=> alpha-D-glucose 6-phosphate(2-)  (intracellular)
   Genes: DESFE_RS05605

25. alpha-D-Glucose 1-phosphate 1,6-phosphomutase (MNXR34277_i), EC 5.4.2.10, 5.4.2.2, 5.4.2.5, 5.4.2.6, 5.4.2.8
   alpha-D-glucose 6-phosphate(2-) <=> alpha-D-glucose 1-phosphate(2-)  (intracellular)
   Genes: glmM

26. alpha-D-Glucose 6-phosphate ketol-isomerase (MNXR6501_i), EC 5.1.3.15, 5.3.1.9
   alpha-D-glucose 6-phosphate(2-) <=> beta-D-glucose 6-phosphate(2-)  (intracellular)
   Genes: DESFE_RS05605

27. D-glucose-6-phosphate aldose-ketose-isomerase (MNXR31472_i), EC 5.3.1.9
   beta-D-fructofuranose 6-phosphate(2-) <=> beta-D-glucose 6-phosphate(2-)  (intracellular)
   Genes: DESFE_RS05605

28. ATP:beta-D-glucose 6-phosphotransferase (MNXR5673_i), EC 2.7.1.1, 2.7.1.2
   H(+) + beta-D-glucose 6-phosphate(2-) + ADP <=> beta-D-glucose + ATP  (intracellular)
   Genes: DESFE_RS02885

29. Polyphosphate:D-glucose 6-phosphotransferase (MNXR14975_i), EC 2.7.1.63
   beta-D-glucose + an oligophosphate <=> an oligophosphate + beta-D-glucose 6-phosphate(2-)  (intracellular)
   Genes: DESFE_RS02885

30. Polyphosphate:D-glucose 6-phosphotransferase (MNXR14977_i), EC 2.7.1.63
   an oligophosphate + alpha-D-glucose <=> an oligophosphate + alpha-D-glucose 6-phosphate(2-)  (intracellular)
   Genes: DESFE_RS02885

31. ATP:alpha-D-glucose 6-phosphotransferase (MNXR14890_i), EC 2.7.1.1, 2.7.1.2
   H(+) + alpha-D-glucose 6-phosphate(2-) + ADP <=> ATP + alpha-D-glucose  (intracellular)
   Genes: DESFE_RS02885

32. alpha-D-Glucose 6-phosphate phosphohydrolase (MNXR14892_i), EC 3.1.3.9
   H2O + alpha-D-glucose 6-phosphate(2-) <=> phosphate + alpha-D-glucose  (intracellular)
   Genes: DESFE_RS02885

33. ADP:D-glucose 6-phosphotransferase (MNXR18584_i), EC 2.7.1.147
   H(+) + AMP + alpha-D-glucose 6-phosphate(2-) <=> ADP + alpha-D-glucose  (intracellular)
   Genes: DESFE_RS02885

34. ADP:D-glucose 6-phosphotransferase (MNXR18585_i), EC 2.7.1.147
   H(+) + AMP + beta-D-glucose 6-phosphate(2-) <=> beta-D-glucose + ADP  (intracellular)
   Genes: DESFE_RS02885

35. ATP:D-fructose-6-phosphate 1-phosphotransferase (MNXR39694_i), EC 2.7.1.11
   H(+) + D-fructofuranose 1,6-bisphosphate(4-) + ADP <=> ATP + beta-D-fructofuranose 6-phosphate(2-)  (intracellular)
   Genes: fbp

36. ADP:D-fructose-6-phosphate 1-phosphotransferase (MNXR39702_i), EC 2.7.1.146
   H(+) + AMP + D-fructofuranose 1,6-bisphosphate(4-) <=> ADP + beta-D-fructofuranose 6-phosphate(2-)  (intracellular)
   Genes: fbp

Genes: fba, fbp, DESFE_RS06220, pyk, ppsA, eno, DESFE_RS02100, tpiA, DESFE_RS05605, glmM, DESFE_RS02885, lpdA, DESFE_RS02380, DESFE_RS02385, DESFE_RS02495, DESFE_RS02500, DESFE_RS02505, DESFE_RS02510, DESFE_RS02520, porA, DESFE_RS02530, DESFE_RS02535, DESFE_RS06525, DESFE_RS06530, DESFE_RS06535, DESFE_RS06540, DESFE_RS01330, DESFE_RS00020, DESFE_RS01335, DESFE_RS02775, DESFE_RS03465, DESFE_RS05430